One subsystem of blankName (saracardoso/Metabolic_Models), a genome-scale metabolic model of Homo sapiens: 21 reactions and 29 genes.

- ATP + galactose => ADP + alpha-D-galactose-1-phosphate + H+ in the cytosol. MAR04130 (EC 2.7.1.6), encoded by GALK1 or GALK2. MetaNetX MNXR99985. Closed in the default model.
- glucose-1-phosphate + UDP-galactose <=> alpha-D-galactose-1-phosphate + UDP-glucose in the cytosol. MAR04131 (EC 2.7.7.12), encoded by GALT. KEGG R00955; MetaNetX MNXR105090.
- alpha-D-galactose-1-phosphate + H+ + UTP => PPi + UDP-galactose in the cytosol. MAR08767 (EC 2.7.7.12), encoded by GALT. KEGG R00502; MetaNetX MNXR100027.
- UDP-galactose <=> UDP-glucose in the cytosol. MAR04128 (EC 5.1.3.2), encoded by GALE. PMID 191453, 845161. KEGG R00291; MetaNetX MNXR105057.
- galactose-1-phosphate + UDP-glucose => glucose-1-phosphate + UDP-galactose in the cytosol. MAR04132 (EC 2.7.7.12), encoded by GALT. PMID 10993714. KEGG R00955; MetaNetX MNXR105090.
- glucose-1-phosphate + H+ + UTP => PPi + UDP-glucose in the cytosol. MAR03944 (EC 2.7.7.9), encoded by UGP2. PMID 223665, 4433565, 4436332, 6318818, 6320876, 8612650. KEGG R00289; MetaNetX MNXR100022.
- H2O + sucrose => fructose + glucose in the extracellular. MAR04303 (EC 3.2.1.10, 3.2.1.20, 3.2.1.48), encoded by SI or GAA or GANC or MGAM. PMID 12055199. KEGG R00801; MetaNetX MNXR104638.
- 3-keto-beta-D-galactose + glucose <=> 3-ketolactose + H2O in the extracellular. MAR04832 (EC 3.2.1.23), encoded by LCT and GLB1L and GLB1 and TMPPE. PMID 3109378. KEGG R04783; MetaNetX MNXR105374, MNXR109113.
- lactose + NAD+ <=> 3-ketolactose + H+ + NADH in the extracellular. MAR04831 (EC 1.1.99.13), no gene assigned. KEGG R01680; MetaNetX MNXR107115.
- ATP + galactose => ADP + galactose-1-phosphate + H+ in the cytosol. MAR04414 (EC 2.7.1.6), encoded by GALK1 or GALK2 or FAM227B. PMID 8908517. KEGG R01092; MetaNetX MNXR99985.
- H2O + lactose => galactose + glucose in the extracellular. MAR04415 (EC 3.2.1.23, 3.2.1.108), encoded by LCT and GLB1L and GLB1 and TMPPE. PMID 6786877. KEGG R01100; MetaNetX MNXR101000.
- galactosylglycerol + H2O => galactose + glycerol in the extracellular. MAR04416 (EC 3.2.1.22, 3.2.1.23), encoded by GLA or GLB1 or RPL36A. PMID 3569296. KEGG R01104; MetaNetX MNXR100115. Closed in the default model.
- glucose + UDP-galactose => H+ + lactose + UDP in the Golgi apparatus. MAR07674 (EC 2.4.1.22), encoded by B4GALT1 or B4GALT2 or LALBA. KEGG R00503; MetaNetX MNXR105080. Closed in the default model.
- ATP + D-tagatose => ADP + D-tagatose-6-phosphate + H+ in the cytosol. MAR08761 (EC 2.7.1.3), encoded by KHK. KEGG R02927; MetaNetX MNXR100938.
- D-tagatose-6-phosphate + ITP => H+ + IDP + tagatose-1,6-bisphosphate in the cytosol. MAR04775 (EC 2.7.1.11), encoded by PFKP or PFKL or PFKM. PMID 131802, 1810251. KEGG R03239; MetaNetX MNXR105356, MNXR108041. Closed in the default model.
- CDP + H+ + tagatose-1,6-bisphosphate => CTP + D-tagatose-6-phosphate in the cytosol. MAR04774 (EC 2.7.1.11), encoded by PFKP or PFKL or PFKM. PMID 131802, 1810251, 193556, 2987258, 6091737. KEGG R03237; MetaNetX MNXR105355, MNXR108039. Closed in the default model.
- D-tagatose-6-phosphate <=> DHAP + glyceraldehyde in the cytosol. MAR08762 (EC 4.1.2.13), encoded by ALDOC or ALDOB or ALDOA or LOC112694756. MetaNetX MNXR99466.
- H2O + lactose => galactose + glucose in the lysosome. MAR08764 (EC 3.2.1.108), encoded by LCT. KEGG R06114; MetaNetX MNXR101000. Closed in the default model.
- galactose + H+ + NADPH <=> galactitol + NADP+ in the cytosol. MAR08766 (EC 1.1.1.21), encoded by AKR1B1 or AKR1B10. KEGG R01095; MetaNetX MNXR100012.
- ATP + D-tagatose => ADP + H+ + D-Tagatose 1-Phosphate in the cytosol. Ketohexokinase (D-Tagatose) (EC 2.7.1.3), encoded by KHK. PMID 2996495, 6284103, 6298387. MetaNetX MNXR100938. Closed in the default model.
- D-Tagatose 1-Phosphate => DHAP + glyceraldehyde in the cytosol. D-Tagatose 1-Phosphate D-Glyceraldehyde-3-Phosphate-Lyase (EC 4.1.2.13), encoded by ALDOB. PMID 2996495, 6284103, 6298387. MetaNetX MNXR99463. Closed in the default model.

Genes: UGP2, GALE, GALK1, GALK2, GALT, SI, GAA, GANC, MGAM, FAM227B, LCT, GLB1L, GLB1, TMPPE, GLA, RPL36A, PFKP, PFKL, PFKM, B4GALT1, B4GALT2, LALBA, KHK, ALDOC, ALDOB, ALDOA, LOC112694756, AKR1B1, AKR1B10

Subsystem: Galactose metabolism